AGORA2 Acinetobacter radioresistens NIPH 2130: NAD metabolism
Organism: Acinetobacter radioresistens NIPH 2130
18 reactions and 19 genes.

1. L-aspartate oxidase, EC 1.4.3.16
   L-aspartate + H2O + O2 -> Hydrogen peroxide + Ammonium + Oxaloacetate  (cytosol)
   Genes: g.31202.CDS.2202

2. L-aspartate oxidase, EC 1.4.3.16
   L-aspartate + O2 -> Hydrogen peroxide + H+ + Iminoaspartate  (cytosol)
   Genes: 1217674.3.2489.peg

3. quinolinate synthase, EC 4.1.99.-
   Dihydroxyacetone phosphate + Iminoaspartate -> 2 H2O + phosphate + quinolinate(2-)  (cytosol)
   Genes: 1217674.3.2060.peg

4. Nicotinate-Nucleotide Diphosphorylase (Carboxylating), EC 2.4.2.19
   2 H+ + 5-Phospho-alpha-D-ribose 1-diphosphate + quinolinate(2-) -> CO2 + Nicotinate D-ribonucleotide + Diphosphate  (cytosol)
   Genes: 1217674.3.1540.peg

5. Nicotinate-Nucleotide Adenylyltransferase, EC 2.7.7.1, 2.7.7.18
   ATP + H+ + Nicotinate D-ribonucleotide -> Deamino-NAD+ + Diphosphate  (cytosol)
   Genes: 1217674.3.2472_6.peg

6. NAD synthase (nh3), EC 6.3.1.5, 6.3.5.1
   ATP + Deamino-NAD+ + Ammonium -> AMP + H+ + NAD+ + Diphosphate  (cytosol)
   Genes: 1217674.3.858.peg

7. NAD Synthase (Glutamine-Hydrolysing), EC 6.3.5.1
   ATP + Deamino-NAD+ + L-glutamine + H2O -> AMP + L-glutamate + H+ + NAD+ + Diphosphate  (cytosol)
   Genes: g.31202.CDS.568

8. Nicotinate-nucleotide dimethylbenzimidazole phosphoribosyltransferase, EC 2.4.2.21
   5,6-Dimethylbenzimidazole + Nicotinate D-ribonucleotide -> N1-(5-Phospho-alpha-D-ribosyl)-5,6-dimethylbenzimidazole + H+ + Nicotinate  (cytosol)
   Genes: g.31202.CDS.288

9. NAPRTase, EC 2.4.2.11
   H+ + Nicotinate + 5-Phospho-alpha-D-ribose 1-diphosphate -> Nicotinate D-ribonucleotide + Diphosphate  (cytosol)
   Genes: g.31202.CDS.1025

10. nucleotide phosphatase, EC 2.4.2.1
   H+ + Nicotinate + alpha-D-Ribose 1-phosphate <-> Nicotinate D-ribonucleoside + phosphate  (cytosol)
   Genes: g.31202.CDS.2521

11. L-aspartate oxidase, EC 1.4.3.16
   L-aspartate + FMN -> Reduced FMN + H+ + Iminoaspartate  (cytosol)
   Genes: 1217674.3.peg.2489

12. NAD Kinase, EC 2.7.1.23
   ATP + NAD+ -> ADP + H+ + NADP+  (cytosol)
   Genes: g.31202.CDS.1963

13. NAD kinase (dTTP), EC 2.7.1.23
   dTTP + NAD+ -> dTDP + H+ + NADP+  (cytosol)
   Genes: g.31202.CDS.1963

14. nicotinamide-nucleotide adenylyltransferase, EC 2.7.7.1, 2.7.7.18
   ATP + H+ + NMN -> NAD+ + Diphosphate  (cytosol)
   Genes: g.31202.CDS.2188

15. NMN phosphatase, EC 3.1.3.2
   ADP + H+ + NMN -> ATP + N-Ribosylnicotinamide  (cytosol)
   Genes: g.31202.CDS.1793

16. Purine-Nucleoside Phosphorylase, EC 2.4.2.-, 2.4.2.1
   phosphate + N-Ribosylnicotinamide <-> H+ + Nicotinamide + alpha-D-Ribose 1-phosphate  (cytosol)
   Genes: g.31202.CDS.2521

17. nicotinamidase, EC 3.5.1.19
   H2O + Nicotinamide -> Nicotinate + Ammonium  (cytosol)
   Genes: g.31202.CDS.1667

18. NAD(P) transhydrogenase (B-specific), EC 1.6.1.1
   NAD+ + NADPH <-> NADH + NADP+  (cytosol)
   Genes: g.31202.CDS.2027 or (g.31202.CDS.1898 or g.31202.CDS.1023) or g.31202.CDS.1396

Genes: g.31202.CDS.2202, 1217674.3.2489.peg, 1217674.3.peg.2489, g.31202.CDS.1963, 1217674.3.858.peg, g.31202.CDS.568, g.31202.CDS.1025, g.31202.CDS.2188, g.31202.CDS.1793, g.31202.CDS.1667, 1217674.3.2472_6.peg, g.31202.CDS.288, 1217674.3.1540.peg, g.31202.CDS.2521, 1217674.3.2060.peg, g.31202.CDS.2027, g.31202.CDS.1898, g.31202.CDS.1023, g.31202.CDS.1396